One subsystem of AGORA2 Klebsiella pneumoniae subsp pneumoniae KpQ3, a genome-scale metabolic model of Klebsiella pneumoniae subsp pneumoniae KpQ3, version 2.01: 37 reactions and 53 genes.
Reactions are grouped by the subsystem they have in other AGORA2 strains.

1. acyl-CoA dehydrogenase (Isobutiryl-CoA), EC 1.3.8.1
   2 isobutyryl-CoA(4-) + O2 -> 2 2-Methylprop-2-enoyl-CoA + 2 H2O  (cytoplasm)
   Genes: B819_RS13535 or B819_RS04125

2. L-2-aminohexanedioate:L-cysteine:L-valine ligase (AMP-forming, valine-inverting)
   L-2-aminoadipate(1-) + 3 ATP + L-cysteine + H2O + L-valine <-> 3 AMP + delta(L-2-Aminoadipyl)-L-cysteinyl-D-valine + 3 H+ + 3 Diphosphate  (cytoplasm)
   Genes: WP_002916600.1

3. (2S)-alpha-Leucine 2,3-aminomutase
   L-leucine <-> (3R)-beta-Leucine  (cytoplasm)
   Genes: B819_RS16235

4. dihydroxy-acid dehydratase (2,3-dihydroxy-3-methylbutanoate), EC 4.2.1.9
   (R)-2,3-Dihydroxy-3-methylbutanoate -> 3-methyl-2-oxobutanoate + H2O  (cytoplasm)
   Genes: 1226115.3.72.peg

5. 3-methyl-2-oxobutanoate synthase, EC 2.3.3.13, 4.1.3.12
   3-Carboxy-3-hydroxy-4-methylpentanoate + CoA + H+ <-> 3-methyl-2-oxobutanoate + Acetyl-CoA + H2O  (cytoplasm)
   Genes: 1226115.3.1383.peg or 1226115.3.4481.peg

6. Valine Transaminase, EC 2.6.1.42, 2.6.1.6
   2-Oxoglutarate + L-valine <-> 3-methyl-2-oxobutanoate + L-glutamate  (cytoplasm)
   Genes: 1226115.3.73_18.peg

7. Valine-pyruvate aminotransferase, reversible, EC 2.6.1.66
   Pyruvate + L-valine <-> 3-methyl-2-oxobutanoate + L-alanine  (cytoplasm)
   Genes: 1226115.3.403.peg

8. Isoleucine Transaminase, EC 2.6.1.42
   2-Oxoglutarate + L-isoleucine <-> 3-methyl-2-oxopentanoate + L-glutamate  (cytoplasm)
   Genes: 1226115.3.73_18.peg

9. 2-oxoisovalerate dehydrogenase (acylating; 3-methyl-2-oxopentanoate), EC 1.2.1.25
   3-methyl-2-oxopentanoate + CoA + NAD+ -> 2-methylbutanoyl-CoA(4-) + CO2 + NADH  (cytoplasm)

10. (S)-2-methylbutanoyl-CoA:oxygen 2,3-oxidoreductase, EC 1.3.8.1
   2 2-methylbutanoyl-CoA(4-) + O2 -> 2 2-methylcrotonoyl-CoA(4-) + 2 H2O  (cytoplasm)
   Genes: B819_RS04125 or B819_RS13535

11. Leucine Transaminase, EC 2.6.1.42, 2.6.1.6, 2.6.1.67
   2-Oxoglutarate + L-leucine <-> 4-methyl-2-oxopentanoate + L-glutamate  (cytoplasm)
   Genes: 1226115.3.73_18.peg

12. 2-oxoisovalerate dehydrogenase (acylating; 4-methyl-2-oxopentaoate), EC 1.2.1.25
   4-methyl-2-oxopentanoate + CoA + NAD+ <-> CO2 + Isovaleryl-CoA + NADH  (cytoplasm)

13. 3-Methylbutanoyl-CoA:(acceptor) 2,3-oxidoreductase, EC 1.3.8.4
   FAD + Isovaleryl-CoA <-> 3-methylbut-2-enoyl-CoA(4-) + FADH2  (cytoplasm)
   Genes: WP_004186639.1 or WP_004191714.1 or B819_RS04820 or B819_RS04830

14. 3 hydroxyisobutyrate dehydrogenase, EC 1.1.1.31
   3-hydroxy-2-methylpropanoate + NAD+ -> 2-methyl-3-oxopropanoate + H+ + NADH  (cytoplasm)
   Genes: WP_002903955.1 or WP_071531891.1 or B819_RS16535 or B819_RS24285 or B819_RS13260 or WP_002903955.1

15. methylmalonate-semialdehyde dehydrogenase, EC 1.2.1.27
   2-methyl-3-oxopropanoate + CoA + NAD+ -> CO2 + NADH + Propanoyl-CoA  (cytoplasm)
   Genes: B819_RS02180

16. (2R,3S)-3-methylmalate:NAD+ oxidoreductase
   D-erythro-3-Methylmalate + NAD+ -> 2-Oxobutanoate + CO2 + NADH  (cytoplasm)
   Genes: 1226115.3.4482.peg

17. (S)-2-Aceto-2-hydroxybutanoate pyruvate-lyase (carboxylating), EC 2.2.1.6
   2-Oxobutanoate + Hydroxy ethyl Thiamin diphosphate <-> (S)-2-Aceto-2-hydroxybutanoate + Thiamine diphosphate  (cytoplasm)
   Genes: 1226115.3.257_6.peg or 1226115.3.258_7.peg or 1226115.3.4478_7.peg or 1226115.3.4479_6.peg or 1226115.3.74_7.peg or 1226115.3.75_6.peg

18. (S)-2-Aceto-2-hydroxybutanoate isomerase, EC 1.1.1.86, 5.4.99.3
   (S)-2-Aceto-2-hydroxybutanoate <-> (R)-3-Hydroxy-3-methyl-2-oxopentanoate  (cytoplasm)
   Genes: B819_RS23955 or WP_004187819.1 or WP_004187819.1 or B819_RS23955

19. (R)-2,3-Dihydroxy-3-methylpentanoate:NADP+ oxidoreductase, EC 1.1.1.86
   (R)-2,3-Dihydroxy-3-methylpentanoate + NADP+ <-> (R)-3-Hydroxy-3-methyl-2-oxopentanoate + H+ + NADPH  (cytoplasm)
   Genes: B819_RS23955 or WP_004187819.1 or B819_RS23955 or WP_004187819.1

20. ketol-acid reductoisomerase (2-Acetolactate), EC 1.1.1.86
   (S)-2-Aceto-2-hydroxybutanoate + H+ + NADPH <-> (R)-2,3-Dihydroxy-3-methylpentanoate + NADP+  (cytoplasm)
   Genes: 1226115.3.69.peg

21. Dihydroxy-acid dehydratase (2,3-dihydroxy-3-methylpentanoate), EC 4.2.1.9
   (R)-2,3-Dihydroxy-3-methylpentanoate -> 3-methyl-2-oxopentanoate + H2O  (cytoplasm)
   Genes: 1226115.3.72.peg

22. pyruvatethiamin diphosphate acetaldehydetransferase, EC 2.2.1.6
   H+ + Pyruvate + Thiamine diphosphate -> CO2 + Hydroxy ethyl Thiamin diphosphate  (cytoplasm)
   Genes: B819_RS16625 or ((B819_RS03385 or B819_RS23925 or B819_RS23040) and (WP_002888536.1 or B819_RS03390 or B819_RS23035 or B819_RS23930)) or B819_RS13285 or B819_RS03560 or WP_004175750.1 or WP_002915043.1 or B819_RS16625

23. 2-Acetolactate pyruvate-lyase (carboxylating), EC 2.2.1.6
   (S)-2-Acetolactate + Thiamine diphosphate <-> Hydroxy ethyl Thiamin diphosphate + Pyruvate  (cytoplasm)
   Genes: 1226115.3.257_6.peg or 1226115.3.258_7.peg or 1226115.3.4478_7.peg or 1226115.3.4479_6.peg or 1226115.3.74_7.peg or 1226115.3.75_6.peg

24. acetolactate synthase, EC 2.2.1.6
   H+ + 2 Pyruvate -> (S)-2-Acetolactate + CO2  (cytoplasm)
   Genes: WP_002915043.1 or WP_004175750.1

25. (S)-2-Acetolactate isomerase, EC 5.4.99.3, 1.1.1.86
   (S)-2-Acetolactate <-> 2-Oxo-3-hydroxyisovalerate  (cytoplasm)
   Genes: 1226115.3.69.peg

26. ketol-acid reductoisomerase (2,3-dihydroxy-3-methylbutanoate), EC 1.1.1.86
   (R)-2,3-Dihydroxy-3-methylbutanoate + NADP+ <-> 2-Oxo-3-hydroxyisovalerate + H+ + NADPH  (cytoplasm)
   Genes: 1226115.3.69.peg

27. ketol-acid reductoisomerase (2,3-dihydroxy-3-methylbutanoate), EC 1.1.1.86
   (R)-2,3-Dihydroxy-3-methylbutanoate + NADP+ <-> (S)-2-Acetolactate + H+ + NADPH  (cytoplasm)
   Genes: 1226115.3.69.peg

28. Lipoamide synthase, EC 1.2.4.1
   S-Acetyldihydrolipoamide + Thiamine diphosphate -> Hydroxy ethyl Thiamin diphosphate + lipoamide  (cytoplasm)
   Genes: B819_RS03560

29. 3-isopropylmalate dehydrogenase (EC 1.1.1.85)
   3-Carboxy-2-hydroxy-4-methylpentanoate + NAD+ <-> 3-Carboxy-4-methyl-2-oxopentanoate + H+ + NADH  (cytoplasm)
   Genes: 1226115.3.4482.peg

30. 2-Oxo-4-methyl-3-carboxypentanoate decarboxylation, EC 1.1.1.85
   3-Carboxy-4-methyl-2-oxopentanoate + H+ -> 4-methyl-2-oxopentanoate + CO2  (cytoplasm)

31. 3-isopropylmalate dehydratase, EC 4.2.1.33
   3-Carboxy-2-hydroxy-4-methylpentanoate <-> 2-Isopropylmaleate + H2O  (cytoplasm)
   Genes: 1226115.3.4483_15.peg or 1226115.3.4484_16.peg

32. 2-isopropylmalate hydratase, EC 4.2.1.33
   2-Isopropylmaleate + H2O <-> 3-Carboxy-3-hydroxy-4-methylpentanoate  (cytoplasm)
   Genes: 1226115.3.4483_15.peg or 1226115.3.4484_16.peg

33. 2-Methylacetyl-CoA thiolase, EC 2.3.1.16
   2-methylacetoacetyl-CoA(4-) + CoA -> Acetyl-CoA + Propanoyl-CoA  (cytoplasm)
   Genes: WP_004179834.1 or B819_RS16540 or B819_RS19005 or B819_RS13255 or B819_RS11505 or B819_RS24280 or WP_004150456.1

34. (2R,3S)-2-methylmalyl-CoA hydro-lyase (2-methylfumaryl-CoA-forming)
   L-erythro-3-Methylmalyl-CoA <-> H2O + H+ + Mesaconyl-CoA  (cytoplasm)
   Genes: B819_RS16535 or B819_RS24285

35. methylmalonate-semialdehyde dehydrogenase (propanol), EC 1.2.1.27
   CoA + NAD+ + Propanal -> H+ + NADH + Propanoyl-CoA  (cytoplasm)
   Genes: B819_RS18750

36. methylmalonate-semialdehyde dehydrogenase (malonic semialdehyde), EC 1.2.1.27
   CoA + 3-oxopropanoate + NAD+ -> Acetyl-CoA + CO2 + NADH  (cytoplasm)
   Genes: B819_RS02180

37. 3-oxoacid CoA-transferase (Succinyl-CoA: acetoacetate), EC 2.8.3.5
   Acetoacetate + Succinyl-CoA -> Acetoacetyl-CoA + Succinate  (cytoplasm)
   Genes: B819_RS13250 or B819_RS13245

Subsystem: Valine, leucine, and isoleucine metabolism